A KEGG organism pathway
Organism: Escherichia coli O44:H18 042 (EAEC) (Prokaryotes > Bacteria > Enterobacteria > Escherichia)
Projected from a reference pathway through KEGG orthologs, so not all of it need apply to this organism.

## Genes
16S_rRNA-1: 16S ribosomal RNA [K01977]
16S_rRNA-2: 16S ribosomal RNA [K01977]
16S_rRNA-3: 16S ribosomal RNA [K01977]
16S_rRNA-4: 16S ribosomal RNA [K01977]
16S_rRNA-5: 16S ribosomal RNA [K01977]
16S_rRNA-6: 16S ribosomal RNA [K01977]
16S_rRNA-7: 16S ribosomal RNA [K01977]
23S_rRNA-1: 23S ribosomal RNA [K01980]
23S_rRNA-2: 23S ribosomal RNA [K01980]
23S_rRNA-3: 23S ribosomal RNA [K01980]
23S_rRNA-4: 23S ribosomal RNA [K01980]
23S_rRNA-5: 23S ribosomal RNA [K01980]
23S_rRNA-6: 23S ribosomal RNA [K01980]
23S_rRNA-7: 23S ribosomal RNA [K01980]
5S_rRNA-1: 5S ribosomal RNA [K01985]
5S_rRNA-2: 5S ribosomal RNA [K01985]
5S_rRNA-3: 5S ribosomal RNA [K01985]
5S_rRNA-4: 5S ribosomal RNA [K01985]
5S_rRNA-5: 5S ribosomal RNA [K01985]
5S_rRNA-6: 5S ribosomal RNA [K01985]
5S_rRNA-7: 5S ribosomal RNA [K01985]
5S_rRNA-8: 5S ribosomal RNA [K01985]
rpsA (EC042_1001): 30S ribosomal protein S1 [K02945]
rpsB (EC042_0167): 30S ribosomal protein S2 [K02967]
rpsC (EC042_3589): 30S ribosomal subunit protein S3 [K02982]
rpsD (EC042_3572): 30S ribosomal subunit protein S4 [K02986]
rpsE (EC042_3578): 30S ribosomal subunit protein S5 [K02988]
rpsF (EC042_4682): 30S ribosomal subunit protein S6 [K02990]
rpsG (EC042_3602): 30S ribosomal subunit protein S7 [K02992]
rpsH (EC042_3581): 30S ribosomal subunit protein S8 [K02994]
rpsI (EC042_3515): 30S ribosomal subunit protein S9 [K02996]
rpsJ (EC042_3596): 30S ribosomal subunit protein S10 [K02946]
rpsK (EC042_3573): 30S ribosomal subunit protein S11 [K02948]
rpsL (EC042_3603): 30S ribosomal subunit protein S12 [K02950]
rpsM (EC042_3574): 30S ribosomal subunit protein S13 [K02952]
rpsN (EC042_3582): 30S ribosomal subunit protein S14 [K02954]
rpsO (EC042_3456): 30S ribosomal subunit protein S15 [K02956]
rps16 (EC042_2809): 30S ribosomal subunit protein S16 [K02959]
rpsQ (EC042_3586): 30S ribosomal subunit protein S17 [K02961]
rpsR (EC042_4683): 30S ribosomal subunit protein S18 [K02963]
rpsS (EC042_3591): 30S ribosomal subunit protein S19 [K02965]
rpsT (EC042_0026): 30S ribosomal protein S20 [K02968]
rpsU (EC042_3358A): 30S ribosomal subunit protein S21 [K02970]
rplA (EC042_4351): 50S ribosomal subunit protein L1 [K02863]
rplB (EC042_3592): 50S ribosomal subunit protein L2 [K02886]
rplC (EC042_3595): 50S ribosomal subunit protein L3 [K02906]
rplD (EC042_3594): 50S ribosomal subunit protein L4 [K02926]
rplE (EC042_3583): 50S ribosomal subunit protein L5 [K02931]
rplF (EC042_3580): 50S ribosomal subunit protein L6 [K02933]
rplI (EC042_4684): 50S ribosomal subunit protein L9 [K02939]
rplJ (EC042_4352): 50S ribosomal subunit protein L10 [K02864]
rplK (EC042_4350): 50S ribosomal subunit protein L11 [K02867]
rplL (EC042_4353): 50S ribosomal subunit protein L7/L12 [K02935]
rplM (EC042_3516): 50S ribosomal subunit protein L13 [K02871]
rplN (EC042_3585): 50S ribosomal subunit protein L14 [K02874]
rplO (EC042_3576): 50S ribosomal subunit protein L15 [K02876]
rplP (EC042_3588): 50S ribosomal subunit protein L16 [K02878]
rplQ (EC042_3570): 50S ribosomal subunit protein L17 [K02879]
rplR (EC042_3579): 50S ribosomal subunit protein L18 [K02881]
rplS (EC042_2806): 50S ribosomal subunit protein L19 [K02884]
rplT (EC042_1882): 50S ribosomal subunit protein L20 [K02887]
rplV (EC042_3590): 50S ribosomal subunit protein L22 [K02890]
rplW (EC042_3593): 50S ribosomal subunit protein L23 [K02892]
rplX (EC042_3584): 50S ribosomal subunit protein L24 [K02895]
rplY (EC042_2418): 50S ribosomal protein L25 [K02897]
rpmB (EC042_3943): 50S ribosomal subunit protein L28 [K02902]
rpmC (EC042_3587): 50S ribosomal subunit protein L29 [K02904]
rpmD (EC042_3577): 50S ribosomal subunit protein L30 [K02907]
rpmE (EC042_0325): 50S ribosomal protein L31 [K02909]
rpmE (EC042_4310): 50S ribosomal subunit protein L31 [K02909]
rpmG (EC042_3942A): 50S ribosomal subunit protein L33 [K02913]
rpmI (EC042_1883): 50S ribosomal subunit protein L35 [K02916]
rpmJ (EC042_0324): 50S ribosomal protein L36 [K02919]
rpmJ (EC042_3574A): 50S ribosomal subunit protein L36 [K02919]

The pathway described above: Ribosome - Escherichia coli O44:H18 042 (EAEC)
KEGG pathway elo03010
Class: Genetic Information Processing > Translation
